Citrate cycle (TCA cycle) in Prevotella intermedia
Subsystem of 28131.7 (emmamglass/PATHGENN), a genome-scale metabolic model of Prevotella intermedia. It holds 5 reactions and 12 genes.
The model file names no subsystems; reactions are grouped by the subsystem or pathway that their identifiers have in BiGG, VMH, KEGG or MetaCyc, so a group may be only a fragment of its pathway.
Gene identifiers with a prefix, such as pit:PIN17_0471, appear to be sequence matches in KEGG and can belong to other species.

reaction | equation | compartment | EC | gene rule | PMID
Fumarate Hydratase | L-Malate <=> Fumarate + H2O | cytosol | 4.2.1.2 | pit:PIN17_0471 or pit:PIN17_A1885 or pit:PIN17_0472 | -
Complex_II | Q + Succinate <=> QH2 + Fumarate | cytosol | 1.3.5.1 | pit:PIN17_A0519 or caba:SBC2_75270 or pit:PIN17_A0522 or tped:TPE_2237 or pje:CRM71_00055 | -
Pyruvic Carboxylase | H2CO3 + ATP + Pyruvate => Oxaloacetate + ADP + Phosphate + H+ | cytosol | 6.4.1.1 | pit:PIN17_A1140 | -
Malate Dehydrogenase (Nad) | NAD + L-Malate <=> NADH + Oxaloacetate + H+ | cytosol | 1.1.1.299, 1.1.1.37 | pit:PIN17_A0937 | -
Succinate Thiokinase | ATP + CoA + Succinate <=> ADP + Phosphate + Succinyl-CoA | cytosol | 6.2.1.5 | pit:PIN17_A0726 or pit:PIN17_A0725 | -

Genes: pit:PIN17_0471, pit:PIN17_A1885, pit:PIN17_0472, pit:PIN17_A0519, caba:SBC2_75270, pit:PIN17_A0522, tped:TPE_2237, pje:CRM71_00055, pit:PIN17_A1140, pit:PIN17_A0726, pit:PIN17_A0725, pit:PIN17_A0937